Pathway: Peptidoglycan biosynthesis - Vibrio cholerae O27 10432-62
KEGG pathway vcz00550
Organism: Vibrio cholerae O27 10432-62 (Prokaryotes > Bacteria > other Gammaproteobacteria > Vibrio)
Projected from a reference pathway through KEGG orthologs, so not all of it need apply to this organism.
Class: Metabolism > Glycan biosynthesis and metabolism

## Reactions
  UDP-N-acetyl-alpha-D-glucosamine => UDP-N-acetyl-3-(1-carboxyvinyl)-D-glucosamine. Phosphoenolpyruvate + UDP-N-acetyl-alpha-D-glucosamine <=> UDP-N-acetyl-3-(1-carboxyvinyl)-D-glucosamine + Orthophosphate (R00660, EC 2.5.1.7). Catalysed by UDP-N-acetylglucosamine 1-carboxyvinyltransferase: murA (VAB027_1350).
  UDP-N-acetyl-3-(1-carboxyvinyl)-D-glucosamine => UDP-N-acetylmuramate. UDP-N-acetylmuramate + NAD+ <=> UDP-N-acetyl-3-(1-carboxyvinyl)-D-glucosamine + NADH + H+ (R03191, EC 1.3.1.98). Catalysed by UDP-N-acetylmuramate dehydrogenase: murB (VAB027_3528).
  UDP-N-acetylmuramate => UDP-N-acetylmuramoyl-L-alanine. ATP + UDP-N-acetylmuramate + L-Alanine <=> ADP + Orthophosphate + UDP-N-acetylmuramoyl-L-alanine (R03193, EC 6.3.2.8). Catalysed by UDP-N-acetylmuramate--alanine ligase: murC (VAB027_3027).
  UDP-N-acetylmuramoyl-L-alanine => UDP-N-acetylmuramoyl-L-alanyl-D-glutamate. ATP + UDP-N-acetylmuramoyl-L-alanine + D-Glutamate <=> ADP + Orthophosphate + UDP-N-acetylmuramoyl-L-alanyl-D-glutamate (R02783, EC 6.3.2.9). Catalysed by UDP-N-acetylmuramoylalanine--D-glutamate ligase: murD (VAB027_3030).
  UDP-N-acetylmuramoyl-L-alanyl-gamma-D-glutamyl-L-lysine + D-Alanyl-D-alanine => UDPMurNAc(oyl-L-Ala-D-gamma-Glu-L-Lys-D-Ala-D-Ala). ATP + UDP-N-acetylmuramoyl-L-alanyl-gamma-D-glutamyl-L-lysine + D-Alanyl-D-alanine <=> ADP + Orthophosphate + UDPMurNAc(oyl-L-Ala-D-gamma-Glu-L-Lys-D-Ala-D-Ala) (R04573, EC 6.3.2.10). Catalysed by UDP-N-acetylmuramoyl-tripeptide--D-alanyl-D-alanine ligase: murF (VAB027_3032).
  UDPMurNAc(oyl-L-Ala-D-gamma-Glu-L-Lys-D-Ala-D-Ala) + di-trans,poly-cis-Undecaprenyl phosphate => MurAc(oyl-L-Ala-D-gamma-Glu-L-Lys-D-Ala-D-Ala)-diphospho-undecaprenol. UDPMurNAc(oyl-L-Ala-D-gamma-Glu-L-Lys-D-Ala-D-Ala) + di-trans,poly-cis-Undecaprenyl phosphate <=> UMP + MurAc(oyl-L-Ala-D-gamma-Glu-L-Lys-D-Ala-D-Ala)-diphospho-undecaprenol (R05629, EC 2.7.8.13). Catalysed by phospho-N-acetylmuramoyl-pentapeptide-transferase: mraY (VAB027_3031).
  MurAc(oyl-L-Ala-D-gamma-Glu-L-Lys-D-Ala-D-Ala)-diphospho-undecaprenol => Undecaprenyl-diphospho-N-acetylmuramoyl-(N-acetylglucosamine)-L-alanyl-gamma-D-glutamyl-L-lysyl-D-alanyl-D-alanine. MurAc(oyl-L-Ala-D-gamma-Glu-L-Lys-D-Ala-D-Ala)-diphospho-undecaprenol + UDP-N-acetyl-alpha-D-glucosamine <=> Undecaprenyl-diphospho-N-acetylmuramoyl-(N-acetylglucosamine)-L-alanyl-gamma-D-glutamyl-L-lysyl-D-alanyl-D-alanine + UDP (R05662, EC 2.4.1.227). Catalysed by UDP-N-acetylglucosamine--N-acetylmuramyl-(pentapeptide) pyrophosphoryl-undecaprenol N-acetylglucosamine transferase: murG (VAB027_3028).
  UDP-N-acetylmuramoyl-L-alanyl-D-glutamate => UDP-N-acetylmuramoyl-L-alanyl-gamma-D-glutamyl-meso-2,6-diaminopimelate. ATP + UDP-N-acetylmuramoyl-L-alanyl-D-glutamate + meso-2,6-Diaminoheptanedioate <=> ADP + Orthophosphate + UDP-N-acetylmuramoyl-L-alanyl-gamma-D-glutamyl-meso-2,6-diaminopimelate (R02788, EC 6.3.2.13). Catalysed by UDP-N-acetylmuramoyl-L-alanyl-D-glutamate--2,6-diaminopimelate ligase: murE (VAB027_3033).
  UDP-N-acetylmuramoyl-L-alanyl-gamma-D-glutamyl-meso-2,6-diaminopimelate + D-Alanyl-D-alanine => UDP-N-acetylmuramoyl-L-alanyl-D-glutamyl-6-carboxy-L-lysyl-D-alanyl-D-alanine. ATP + UDP-N-acetylmuramoyl-L-alanyl-gamma-D-glutamyl-meso-2,6-diaminopimelate + D-Alanyl-D-alanine <=> ADP + Orthophosphate + UDP-N-acetylmuramoyl-L-alanyl-D-glutamyl-6-carboxy-L-lysyl-D-alanyl-D-alanine (R04617, EC 6.3.2.10). Catalysed by UDP-N-acetylmuramoyl-tripeptide--D-alanyl-D-alanine ligase: murF.
  UDP-N-acetylmuramoyl-L-alanyl-D-glutamyl-6-carboxy-L-lysyl-D-alanyl-D-alanine + di-trans,poly-cis-Undecaprenyl phosphate => Undecaprenyl-diphospho-N-acetylmuramoyl-L-alanyl-D-glutamyl-meso-2,6-diaminopimeloyl-D-alanyl-D-alanine. UDP-N-acetylmuramoyl-L-alanyl-D-glutamyl-6-carboxy-L-lysyl-D-alanyl-D-alanine + di-trans,poly-cis-Undecaprenyl phosphate <=> UMP + Undecaprenyl-diphospho-N-acetylmuramoyl-L-alanyl-D-glutamyl-meso-2,6-diaminopimeloyl-D-alanyl-D-alanine (R05630, EC 2.7.8.13). Catalysed by phospho-N-acetylmuramoyl-pentapeptide-transferase: mraY.
  Undecaprenyl-diphospho-N-acetylmuramoyl-L-alanyl-D-glutamyl-meso-2,6-diaminopimeloyl-D-alanyl-D-alanine => Undecaprenyl-diphospho-N-acetylmuramoyl-(N-acetylglucosamine)-L-alanyl-D-glutamyl-meso-2,6-diaminopimeloyl-D-alanyl-D-alanine. Undecaprenyl-diphospho-N-acetylmuramoyl-L-alanyl-D-glutamyl-meso-2,6-diaminopimeloyl-D-alanyl-D-alanine + UDP-N-acetyl-alpha-D-glucosamine <=> Undecaprenyl-diphospho-N-acetylmuramoyl-(N-acetylglucosamine)-L-alanyl-D-glutamyl-meso-2,6-diaminopimeloyl-D-alanyl-D-alanine + UDP (R05032, EC 2.4.1.227). Catalysed by UDP-N-acetylglucosamine--N-acetylmuramyl-(pentapeptide) pyrophosphoryl-undecaprenol N-acetylglucosamine transferase: murG.
  UDP-N-acetyl-3-(1-carboxyvinyl)-D-glucosamine => UDP-N-acetylmuramate. UDP-N-acetylmuramate + NADP+ <=> UDP-N-acetyl-3-(1-carboxyvinyl)-D-glucosamine + NADPH + H+ (R03192, EC 1.3.1.98). Catalysed by UDP-N-acetylmuramate dehydrogenase: murB.
  D-Alanine <=> D-Alanyl-D-alanine. ATP + 2 D-Alanine <=> ADP + Orthophosphate + D-Alanyl-D-alanine (R01150, EC 6.3.2.4). Catalysed by D-alanine-D-alanine ligase: VAB027_590.
  trans,trans-Farnesyl diphosphate => di-trans,poly-cis-Undecaprenyl diphosphate. trans,trans-Farnesyl diphosphate + 8 Isopentenyl diphosphate <=> di-trans,poly-cis-Undecaprenyl diphosphate + 8 Diphosphate (R06447, EC 2.5.1.31). Catalysed by undecaprenyl diphosphate synthase: uppS (VAB027_2897).
  di-trans,poly-cis-Undecaprenyl diphosphate => di-trans,poly-cis-Undecaprenyl phosphate. di-trans,poly-cis-Undecaprenyl diphosphate + H2O <=> di-trans,poly-cis-Undecaprenyl phosphate + Orthophosphate (R05627, EC 3.6.1.27). Catalysed by undecaprenyl-diphosphatase: uppP (VAB027_3323); undecaprenyl-diphosphatase: VAB027_3111.

## Other genes on the map
  VAB027_255: penicillin-binding, 1A family protein [K05366; EC 2.4.99.28, 3.4.16.4]
  mrcB (VAB027_3246): penicillin-binding protein 1B [K05365; EC 2.4.99.28, 3.4.16.4]
  mrdA (VAB027_1640): penicillin-binding protein 2 [K05515; EC 3.4.16.4]
  VAB027_3034: penicillin binding transpeptidase domain protein [K03587; EC 3.4.16.4]
  VAB027_782: D-alanyl-D-alanine carboxypeptidase family protein [K07258; EC 3.4.16.4]
  VAB027_1637: D-alanyl-D-alanine carboxypeptidase family protein [K07258; EC 3.4.16.4]
  dacB (VAB027_3217): D-alanyl-D-alanine carboxypeptidase/D-alanyl-D-alanine-endopeptidase [K07259; EC 3.4.16.4, 3.4.21.-]
